Thiamine metabolism in Propionibacterium freudenreichii subsp. shermanii (strain ATCC 9614 / CIP 103027 / CIRM-BIA1)
Subsystem of Path2Models BMID000000141126, a genome-scale metabolic model of Propionibacterium freudenreichii subsp. shermanii (strain ATCC 9614 / CIP 103027 / CIRM-BIA1). It holds 10 reactions and 9 genes.
The model assigns no subsystems; reactions are grouped by the KEGG pathway of their KEGG reaction, so a group may be only a fragment of its pathway. Arrows are two-way because the pipeline did not curate directions.

1. glycine oxidase, EC 1.4.3.19
   2-iminoacetate <=> glycine  (intracellular)
   Genes: PFREUD_16570

2. L-cysteine:[ThiI] sulfurtransferase, EC 2.8.1.7
   L-cysteine zwitterion + [Enzyme]-cysteine <=> L-alanine zwitterion + [Enzyme]-S-sulfanylcysteine  (intracellular)
   Genes: PFREUD_14940

3. ATP:4-methyl-5-(2-hydroxyethyl)-thiazole 2-phosphotransferase, EC 2.7.1.50
   H(+) + ADP + 4-methyl-5-(2-phosphonatooxyethyl)thiazole(2-) <=> ATP + 5-(2-hydroxyethyl)-4-methylthiazole  (intracellular)
   Genes: PFREUD_03380

4. ATP:4-amino-2-methyl-5-phosphomethylpyrimidine phosphotransferase, EC 2.7.4.7
   2-Methyl-4-amino-5-hydroxymethylpyrimidine diphosphate + ADP <=> ATP + 4-amino-2-methyl-5-phosphonatomethylpyrimidine(2-)  (intracellular)
   Genes: PFREUD_03360

5. ATP:4-amino-5-hydroxymethyl-2-methylpyrimidine 5-phosphotransferase, EC 2.7.1.49
   H(+) + ADP + 4-amino-2-methyl-5-phosphonatomethylpyrimidine(2-) <=> ATP + 4-amino-5-hydroxymethyl-2-methylpyrimidine  (intracellular)
   Genes: PFREUD_03360

6. R03472
   4-amino-5-hydroxymethyl-2-methylpyrimidine <=> 5-amino-1-(5-phosphonato-D-ribosyl)imidazol-3-ium  (intracellular)
   Genes: PFREUD_20900

7. 2-methyl-4-amino-5-hydroxymethylpyrimidine-diphosphate:4-methyl-5-(2-phosphoethyl)-thiazole 2-methyl-4-aminopyridine-5-methenyltransferase, EC 2.5.1.3
   H(+) + 2-Methyl-4-amino-5-hydroxymethylpyrimidine diphosphate + 4-methyl-5-(2-phosphonatooxyethyl)thiazole(2-) <=> diphosphate(3-) + thiamine(1+) monophosphate(2-)  (intracellular)
   Genes: PFREUD_03370 or PFREUD_16580

8. ATP:thiamin-phosphate phosphotransferase, EC 2.7.4.16
   ATP + thiamine(1+) monophosphate(2-) <=> ADP + Thiamine diphosphate  (intracellular)
   Genes: PFREUD_13220

9. Thiamin diphosphate phosphohydrolase, EC 3.6.1.15
   H2O + Thiamine diphosphate <=> H(+) + thiamine(1+) monophosphate(2-) + phosphate  (intracellular)
   Genes: PFREUD_13220

10. 1-Deoxy-D-xylulose-5-phosphate pyruvate-lyase (carboxylating), EC 2.2.1.7
   H(+) + pyruvate + D-glyceraldehyde 3-phosphate <=> CO(2) + 1-deoxy-D-xylulose 5-phosphate(2-)  (intracellular)
   Genes: PFREUD_12560

Genes: PFREUD_13220, PFREUD_16570, PFREUD_14940, PFREUD_20900, PFREUD_03380, PFREUD_03360, PFREUD_03370, PFREUD_16580, PFREUD_12560